filtered-Reactions.tbl (DriesClose/Validation-PaRMMoSaHN): L-valine biosynthesis
Organism: an organism or community that the file does not name
21 reactions and 9 genes.

1. L-Leucine:2-oxoglutarate aminotransferase, EC 2.6.1.42
   2-Oxoglutarate + L-Leucine <=> L-Glutamate + 4MOP  (cytosol)
   Genes: EGBHEG_18735

2. L-Valine:2-oxoglutarate aminotransferase, EC 2.6.1.42
   2-Oxoglutarate + L-Valine <=> L-Glutamate + 3-Methyl-2-oxobutanoate  (cytosol)
   Genes: EGBHEG_18735

3. L-Isoleucine:2-oxoglutarate aminotransferase, EC 2.6.1.42
   2-Oxoglutarate + L-Isoleucine <=> L-Glutamate + 3MOP  (cytosol)
   Genes: EGBHEG_18735

4. (R)-2,3-Dihydroxy-3-methylbutanoate:NADP+ oxidoreductase (isomerizing), EC 1.1.1.86, 1.1.1.89
   NADP + (2R)-2,3-dihydroxy-3-methylbutanoate <=> H+ + NADPH + (2S)-2-hydroxy-2-methyl-3-oxobutanoate  (cytosol)
   Genes: EGBHEG_23930

5. (S)-2-Acetolactate pyruvate-lyase (carboxylating), EC 2.2.1.6, 4.1.3.18
   TPP + (2S)-2-hydroxy-2-methyl-3-oxobutanoate <=> Pyruvate + 2-Hydroxyethyl-ThPP  (cytosol)
   Genes: EGBHEG_04425 or EGBHEG_05630 or EGBHEG_09930 or EGBHEG_23935

6. pyruvate:pyruvate acetaldehydetransferase (decarboxylating), EC 2.2.1.6, 4.1.3.18
   H+ + 2 Pyruvate => CO2 + ALCTT  (cytosol)
   Genes: EGBHEG_04425 or EGBHEG_05630 or EGBHEG_09930 or EGBHEG_23935

7. 2-Acetolactate pyruvate-lyase (carboxylating), EC 2.2.1.6, 4.1.3.18
   ALCTT + TPP <=> Pyruvate + 2-Hydroxyethyl-ThPP  (cytosol)
   Genes: EGBHEG_04425 or EGBHEG_05630 or EGBHEG_09930 or EGBHEG_23935

8. pyruvate:thiamin diphosphate acetaldehydetransferase (decarboxylating), EC 2.2.1.6, 4.1.3.18
   H+ + Pyruvate + TPP => CO2 + 2-Hydroxyethyl-ThPP  (cytosol)
   Genes: EGBHEG_04425 or EGBHEG_05630 or EGBHEG_09930 or EGBHEG_23935

9. (S)-2-Aceto-2-hydroxybutanoate pyruvate-lyase (carboxylating), EC 2.2.1.6, 4.1.3.18
   2-Hydroxyethyl-ThPP + 2-Oxobutyrate <=> TPP + 2-Aceto-2-hydroxybutanoate  (cytosol)
   Genes: EGBHEG_04425 or EGBHEG_05630 or EGBHEG_09930 or EGBHEG_23935

10. (S)-2-Aceto-2-hydroxybutanoate:NADP+ oxidoreductase (isomerizing), EC 1.1.1.86, 1.1.1.89
   2-Aceto-2-hydroxybutanoate <=> (R)-3-Hydroxy-3-methyl-2-oxopentanoate  (cytosol)
   Genes: EGBHEG_23930

11. (R)-2,3-Dihydroxy-3-methylpentanoate:NADP+ oxidoreductase (isomerizing), EC 1.1.1.86, 1.1.1.89
   NADP + 2,3-Dihydroxy-3-methylvalerate <=> H+ + NADPH + (R)-3-Hydroxy-3-methyl-2-oxopentanoate  (cytosol)
   Genes: EGBHEG_23930

12. ketol-acid reductoisomerase (2-Acetolactate), EC 1.1.1.86, 1.1.1.89
   H+ + NADPH + 2-Aceto-2-hydroxybutanoate <=> NADP + 2,3-Dihydroxy-3-methylvalerate  (cytosol)
   Genes: EGBHEG_23930

13. (R)-2,3-Dihydroxy-3-methylpentanoate hydro-lyase, EC 4.2.1.9
   2,3-Dihydroxy-3-methylvalerate => H2O + 3MOP  (cytosol)
   Genes: EGBHEG_10775 or EGBHEG_10935 or EGBHEG_21435

14. dihydroxy-acid dehydratase (2,3-dihydroxy-3-methylpentanoate), EC 4.2.1.9
   2,3-Dihydroxy-3-methylvalerate => H2O + (R)-2-Oxo-3-methylpentanoate  (cytosol)
   Genes: EGBHEG_10775 or EGBHEG_10935 or EGBHEG_21435

15. pyruvate:2-oxobutanoate acetaldehydetransferase (decarboxylating), EC 2.2.1.6, 4.1.3.18
   H+ + Pyruvate + 2-Oxobutyrate => CO2 + 2-Aceto-2-hydroxybutanoate  (cytosol)
   Genes: EGBHEG_04425 or EGBHEG_05630 or EGBHEG_09930 or EGBHEG_23935

16. pyruvate:pyruvate acetaldehydetransferase (decarboxylating), EC 2.2.1.6, 4.1.3.18
   H+ + 2 Pyruvate => CO2 + (2S)-2-hydroxy-2-methyl-3-oxobutanoate  (cytosol)
   Genes: EGBHEG_04425 or EGBHEG_05630 or EGBHEG_09930 or EGBHEG_23935

17. (S)-2-Acetolactate methylmutase, EC 1.1.1.86, 1.1.1.89
   (2S)-2-hydroxy-2-methyl-3-oxobutanoate <=> 2-Oxo-3-hydroxyisovalerate  (cytosol)
   Genes: EGBHEG_23930

18. (R)-2,3-Dihydroxy-3-methylbutanoate:NADP+ oxidoreductase (isomerizing), EC 1.1.1.86, 1.1.1.89
   NADP + 2,3-Dihydroxy-isovalerate <=> H+ + NADPH + 2-Oxo-3-hydroxyisovalerate  (cytosol)
   Genes: EGBHEG_23930

19. 2,3-Dihydroxy-3-methylbutanoate:NADP+ oxidoreductase (isomerizing), EC 1.1.1.86, 1.1.1.89
   H+ + ALCTT + NADPH => NADP + 2,3-Dihydroxy-isovalerate  (cytosol)
   Genes: EGBHEG_23930

20. 2,3-Dihydroxy-3-methylbutanoate hydro-lyase, EC 4.2.1.9
   2,3-Dihydroxy-isovalerate => H2O + 3-Methyl-2-oxobutanoate  (cytosol)
   Genes: EGBHEG_10775 or EGBHEG_10935 or EGBHEG_21435

21. (R)-2,3-Dihydroxy-3-methylbutanoate hydro-lyase, EC 4.2.1.9
   (2R)-2,3-dihydroxy-3-methylbutanoate => H2O + 3-Methyl-2-oxobutanoate  (cytosol)
   Genes: EGBHEG_10775 or EGBHEG_10935 or EGBHEG_21435